ecModel (SysBioChalmers/EnzymeConstrained_humanModels): Protein assembly
Organism: Homo sapiens
3 reactions and 3 genes.
The model file names no subsystems; reactions are grouped by the subsystem or pathway that their identifiers have in BiGG, VMH, KEGG or MetaCyc, so a group may be only a fragment of its pathway.

- 261 ATP + 3 glycyl-tRNA(gly) + 348 H2O + 3 L-alanyl-tRNA(ala) + L-arginyl-tRNA(arg) + L-asparaginyl-tRNA(asn) + 13 L-aspartyl-tRNA(asp) + L-cysteinyl-tRNA(cys) + 3 L-glutaminyl-tRNA(gln) + 9 L-glutamyl-tRNA(glu) + L-histidyl-tRNA(his) + 8 L-isoleucyl-tRNA(ile) + 10 L-leucyl-tRNA(leu) + 7 L-lysyl-tRNA(lys) + 5 L-methionyl-tRNA(met) + 3 L-phenylalanyl-tRNA(phe) + 5 L-prolyl-tRNA(pro) + 3 L-seryl-tRNA(ser) + L-threonyl-tRNA(thr) + 4 L-tyrosyl-tRNA(tyr) + 6 L-valyl-tRNA(val) => 261 ADP + mitoApo-[ACP] + 261 Pi + 3 tRNA(ala) + tRNA(arg) + tRNA(asn) + 13 tRNA(asp) + tRNA(cys) + 3 tRNA(gln) + 9 tRNA(glu) + 3 tRNA(gly) + tRNA(his) + 8 tRNA(ile) + 10 tRNA(leu) + 7 tRNA(lys) + 5 tRNA(met) + 3 tRNA(phe) + 5 tRNA(pro) + 3 tRNA(ser) + tRNA(thr) + 4 tRNA(tyr) + 6 tRNA(val) in the cytosol. HMR_5156, encoded by MGAT4A or MGAT4B.
- 975 ATP + 28 glycyl-tRNA(gly) + 1300 H2O + 38 L-alanyl-tRNA(ala) + 23 L-arginyl-tRNA(arg) + 5 L-asparaginyl-tRNA(asn) + 14 L-aspartyl-tRNA(asp) + 6 L-cysteinyl-tRNA(cys) + 7 L-glutaminyl-tRNA(gln) + 15 L-glutamyl-tRNA(glu) + 10 L-histidyl-tRNA(his) + 6 L-isoleucyl-tRNA(ile) + 37 L-leucyl-tRNA(leu) + 14 L-lysyl-tRNA(lys) + 14 L-methionyl-tRNA(met) + 10 L-phenylalanyl-tRNA(phe) + 26 L-prolyl-tRNA(pro) + 25 L-seryl-tRNA(ser) + 10 L-threonyl-tRNA(thr) + 3 L-tryptophanyl-tRNA(trp) + 14 L-tyrosyl-tRNA(tyr) + 20 L-valyl-tRNA(val) => 975 ADP + apocytochrome-C + 975 Pi + 38 tRNA(ala) + 23 tRNA(arg) + 5 tRNA(asn) + 14 tRNA(asp) + 6 tRNA(cys) + 7 tRNA(gln) + 15 tRNA(glu) + 28 tRNA(gly) + 10 tRNA(his) + 6 tRNA(ile) + 37 tRNA(leu) + 14 tRNA(lys) + 14 tRNA(met) + 10 tRNA(phe) + 26 tRNA(pro) + 25 tRNA(ser) + 10 tRNA(thr) + 3 tRNA(trp) + 14 tRNA(tyr) + 20 tRNA(val) in the cytosol. HMR_5171, no gene assigned.
- 801 ATP [cytosol] + 11 glycyl-tRNA(gly) [cytosol] + 1068 H2O [cytosol] + 23 L-alanyl-tRNA(ala) [cytosol] + 17 L-arginyl-tRNA(arg) [cytosol] + 5 L-asparaginyl-tRNA(asn) [cytosol] + 16 L-aspartyl-tRNA(asp) [cytosol] + 19 L-glutaminyl-tRNA(gln) [cytosol] + 30 L-glutamyl-tRNA(glu) [cytosol] + 6 L-histidyl-tRNA(his) [cytosol] + 41 L-leucyl-tRNA(leu) [cytosol] + 22 L-lysyl-tRNA(lys) [cytosol] + 4 L-methionyl-tRNA(met) [cytosol] + 8 L-phenylalanyl-tRNA(phe) [cytosol] + 10 L-prolyl-tRNA(pro) [cytosol] + 16 L-seryl-tRNA(ser) [cytosol] + 12 L-threonyl-tRNA(thr) [cytosol] + 5 L-tryptophanyl-tRNA(trp) [cytosol] + 7 L-tyrosyl-tRNA(tyr) [cytosol] + 15 L-valyl-tRNA(val) [cytosol] + 0.0496032 prot_P13497 [extracellular] => 801 ADP [cytosol] + apoA1 [cytosol] + 801 Pi [cytosol] + 23 tRNA(ala) [cytosol] + 17 tRNA(arg) [cytosol] + 5 tRNA(asn) [cytosol] + 16 tRNA(asp) [cytosol] + 19 tRNA(gln) [cytosol] + 30 tRNA(glu) [cytosol] + 11 tRNA(gly) [cytosol] + 6 tRNA(his) [cytosol] + 41 tRNA(leu) [cytosol] + 22 tRNA(lys) [cytosol] + 4 tRNA(met) [cytosol] + 8 tRNA(phe) [cytosol] + 10 tRNA(pro) [cytosol] + 16 tRNA(ser) [cytosol] + 12 tRNA(thr) [cytosol] + 5 tRNA(trp) [cytosol] + 7 tRNA(tyr) [cytosol] + 15 tRNA(val) [cytosol]. (No1), encoded by BMP1.

Genes: MGAT4A, MGAT4B, BMP1